Latilactobacillus_fuchuensis_ELA214068_testmultiplegenomes (TheMEMOLab/SalmonMicrobialGenomeAtlas_SMGA), a genome-scale metabolic model of Latilactobacillus fuchuensis: subsystems with one or two reactions

Tryptophan metabolism
- 2 Acetyl-CoA ⇌ Acetoacetyl-CoA + Coenzyme A in the cytosol. Acetyl Coenzyme A C-Acetyltransferase (EC 2.3.1.9), no gene assigned.

Phosphonate and phosphinate metabolism
- (2-Aminoethyl)phosphonate + Pyruvate → L-alanine + Phosphonoacetaldehyde in the cytosol. 2 aminoethylphosphonate pyruvate transaminase, encoded by Latilactobacillus_fuchuensis_ELA214068__testmultiplegenomes.RAST.CDS.11.

Benzoate degradation
- 2-Carboxy-2,5-dihydro-5-oxofuran-2-acetate + proton → 5-Oxo-4,5-dihydrofuran-2-acetate + Carbon dioxide in the cytosol. 4-carboxymuconolactone decarboxylase (EC 4.1.1.44), encoded by Latilactobacillus_fuchuensis_ELA214068__testmultiplegenomes.RAST.CDS.1564.

Heme synthesis
- Fe2+ + Protoporphyrin → 2 proton + Protoheme in the cytosol. Ferrochelatase, Cytosol, encoded by Latilactobacillus_fuchuensis_ELA214068__testmultiplegenomes.RAST.CDS.979.

Nucleotide sugar metabolism
- dTTP + D-Glucose 1-phosphate + proton → dTDP-glucose(2-) + Diphosphate in the cytosol. Glucose-1-Phosphate Thymidylyltransferase (EC 2.7.7.24), encoded by Latilactobacillus_fuchuensis_ELA214068__testmultiplegenomes.RAST.CDS.332.
- dTDP-glucose(2-) → dTDP-4-dehydro-6-deoxy-alpha-D-glucose(2-) + Water in the cytosol. DTDPglucose 4, 6-Dehydratase (EC 4.2.1.46), encoded by Latilactobacillus_fuchuensis_ELA214068__testmultiplegenomes.RAST.CDS.330.

Tetrahydrobiopterin metabolism
- GTP + Water → 7,8-dihydroneopterin 3-triphosphate(4-) + Formate + proton in the cytosol. GTP Cyclohydrolase I (EC 3.5.4.16), encoded by Latilactobacillus_fuchuensis_ELA214068__testmultiplegenomes.RAST.CDS.1282.

Miscellaneous
- Carbon dioxide + Water ⇌ proton + Bicarbonate in the cytosol. Carboxylic Acid Dissociation, no gene assigned.

Biosynthesis of siderophore group nonribosomal peptides
- Water + Isochorismate → 2,3-Dihydro-2,3-dihydroxybenzoate + Pyruvate in the cytosol. isochorismatase (EC 3.3.2.1), encoded by Latilactobacillus_fuchuensis_ELA214068__testmultiplegenomes.RAST.CDS.876.

Lysine metabolism
- L-2-Amino-6-oxopimelate → Water + proton + 2,3,4,5-Tetrahydrodipicolinate in the cytosol. L-2-Amino-6-oxopimelate conversion to 2,3,4,5-Tetrahydrodipicolinate (spontaneous), no gene assigned.
- Water + N-Succinyl-LL-2,6-diaminoheptanedioate → LL-2,6-Diaminoheptanedioate + Succinate in the cytosol. succinyl-diaminopimelate desuccinylase (EC 3.5.1.18), encoded by Latilactobacillus_fuchuensis_ELA214068__testmultiplegenomes.RAST.CDS.1723.

Unassigned
- proton + Oxaloacetate → Carbon dioxide + Pyruvate in the cytosol. Oxaloacetate Decarboxylase (EC 1.1.1.38, 1.1.1.40, 4.1.1.3), encoded by Latilactobacillus_fuchuensis_ELA214068__testmultiplegenomes.RAST.CDS.1545 or Latilactobacillus_fuchuensis_ELA214068__testmultiplegenomes.RAST.CDS.1538 or Latilactobacillus_fuchuensis_ELA214068__testmultiplegenomes.RAST.CDS.1537.
- ATP + D-glycerate → 3-Phospho-D-glycerate + ADP + proton in the cytosol. ATP:(R)-Glycerate 3-Phosphotransferase Ec:2.7.1.31, encoded by Latilactobacillus_fuchuensis_ELA214068__testmultiplegenomes.RAST.CDS.966.

Aminophosphonate metabolism
- Water + Phosphonoacetaldehyde → Acetaldehyde + hydrogenphosphate in the cytosol. phosphonoacetaldehyde hydrolase, encoded by Latilactobacillus_fuchuensis_ELA214068__testmultiplegenomes.RAST.CDS.10.

Histone phosphorylation
- proton + Protein N-pros-phosphohistidine + L-Sorbose ⇌ Protein histidine + L-Sorbose 1-phosphate in the cytosol. Protein-N(pai)-phosphohistidine:sugar N(pai)-phosphotransferase, encoded by Latilactobacillus_fuchuensis_ELA214068__testmultiplegenomes.RAST.CDS.1030 or Latilactobacillus_fuchuensis_ELA214068__testmultiplegenomes.RAST.CDS.186.
- galactitol + Protein N-pros-phosphohistidine → Galactitol 1-phosphate + Protein histidine in the cytosol. Protein-N(pai)-phosphohistidine:sugar N(pai)-phosphotransferase, encoded by Latilactobacillus_fuchuensis_ELA214068__testmultiplegenomes.RAST.CDS.1029 or Latilactobacillus_fuchuensis_ELA214068__testmultiplegenomes.RAST.CDS.1029.

Oxidative phosphorylation
- Water + Diphosphate → proton + 2 hydrogenphosphate in the cytosol. Inorganic Diphosphatase (EC 3.6.1.1), encoded by Latilactobacillus_fuchuensis_ELA214068__testmultiplegenomes.RAST.CDS.232.

Tyrosine metabolism
- Nicotinamide adenine dinucleotide + Prephenate → 3-(4-hydroxyphenyl)pyruvate + Carbon dioxide + Nicotinamide adenine dinucleotide - reduced in the cytosol. prephenate dehydrogenase (EC 1.3.1.12), encoded by Latilactobacillus_fuchuensis_ELA214068__testmultiplegenomes.RAST.CDS.581.
- 2-Oxoglutarate + L-tyrosine ⇌ 3-(4-hydroxyphenyl)pyruvate + L-glutamate in the cytosol. Tyrosine Transaminase (EC 2.6.1.1, 2.6.1.5, 2.6.1.57), encoded by Latilactobacillus_fuchuensis_ELA214068__testmultiplegenomes.RAST.CDS.1422 or Latilactobacillus_fuchuensis_ELA214068__testmultiplegenomes.RAST.CDS.1290.

Lipoate metabolism
- ATP + Lipoate ⇌ lipoyl-AMP(1-) + Diphosphate in the cytosol. RE1944 (EC 2.7.7.63, 6.3.1.20), encoded by Latilactobacillus_fuchuensis_ELA214068__testmultiplegenomes.RAST.CDS.263.

ROS detoxification
- 2 proton + 2 superoxide → Hydrogen peroxide + O2 in the cytosol. Superoxide Dismutase (EC 1.15.1.1), encoded by Latilactobacillus_fuchuensis_ELA214068__testmultiplegenomes.RAST.CDS.584.
- 2 Hydrogen peroxide → 2 Water + O2 in the cytosol. Hydrogen-Peroxide:Hydrogen-Peroxide Oxidoreductase Ec:1.11.1.6, encoded by Latilactobacillus_fuchuensis_ELA214068__testmultiplegenomes.RAST.CDS.192.

Others
- Water + Peptide-L-methionine + Oxidized thioredoxin ⇌ Peptide-L-methionine (R)-S-oxide + Reduced thioredoxin in the cytosol. Peptide-methionine thioredoxin-disulfide S-oxidoreductase, encoded by Latilactobacillus_fuchuensis_ELA214068__testmultiplegenomes.RAST.CDS.217.

Sulfur metabolism
- proton + Nicotinamide adenine dinucleotide phosphate - reduced + Oxidized thioredoxin ⇌ Nicotinamide adenine dinucleotide phosphate + Reduced thioredoxin in the cytosol. Thioredoxin reductase (EC 1.8.1.9), encoded by Latilactobacillus_fuchuensis_ELA214068__testmultiplegenomes.RAST.CDS.19 or Latilactobacillus_fuchuensis_ELA214068__testmultiplegenomes.RAST.CDS.1141 or Latilactobacillus_fuchuensis_ELA214068__testmultiplegenomes.RAST.CDS.475.